fatty acid beta-oxidation VI (peroxisome) in an organism or community that the file does not name
Subsystem of output_pathwaytools_UTI89 (PaulineGHG/aucomana), a genome-scale metabolic model of an organism or community that the file does not name. It holds 4 reactions and 8 genes.

1. 2,3,4-saturated fatty acyl-CoA synthetase
   a 2,3,4-saturated fatty acid + CoA + ATP → a 2,3,4-saturated fatty acyl CoA + diphosphate + AMP  (cytosol)
   Genes: UTI89_C1999

2. multifunctional protein; 3-hydroxyacyl-CoA dehydrogenase
   a (2E)-2-enoyl-CoA + H2O → a 2,3,4-saturated (3S)-3-hydroxyacyl-CoA  (cytosol)
   Genes: (UTI89_C4622) or (UTI89_C4811) or (UTI89_C4431)

3. putative enzyme
   a 2,3,4-saturated (3S)-3-hydroxyacyl-CoA + NAD+ → NADH + a 2,3,4-saturated 3-oxoacyl-CoA + H+  (cytosol)
   Genes: (UTI89_C2625) or (UTI89_C4431)

4. acetyl-CoA acetyltransferase
   CoA + a 2,3,4-saturated 3-oxoacyl-CoA → a 2,3,4-saturated fatty acyl CoA + acetyl-CoA  (cytosol)
   Genes: (UTI89_C2506) or (UTI89_C4430) or (UTI89_C2626)

Genes: UTI89_C1999, UTI89_C4622, UTI89_C4811, UTI89_C4431, UTI89_C2506, UTI89_C4430, UTI89_C2626, UTI89_C2625